A KEGG organism pathway
Organism: Glaesserella parasuis SH03 (Prokaryotes > Bacteria > other Gammaproteobacteria > Glaesserella)
The steps and any description are KEGG's general ones. This genome's genes are matched to them by orthology.

Reaction sequence 1
(1) UDP-N-acetyl-alpha-D-glucosamine => UDP-3-O-(3-hydroxytetradecanoyl)-N-acetylglucosamine. (3R)-3-Hydroxytetradecanoyl-[acyl-carrier protein] + UDP-N-acetyl-alpha-D-glucosamine <=> Acyl-carrier protein + UDP-3-O-(3-hydroxytetradecanoyl)-N-acetylglucosamine (R04567, EC 2.3.1.129). Catalysed by UDP-N-acetylglucosamine acyltransferase: JL26_11015.
(2) UDP-3-O-(3-hydroxytetradecanoyl)-N-acetylglucosamine => UDP-3-O-(3-hydroxytetradecanoyl)-D-glucosamine. UDP-3-O-(3-hydroxytetradecanoyl)-N-acetylglucosamine + H2O <=> UDP-3-O-(3-hydroxytetradecanoyl)-D-glucosamine + Acetate (R04587, EC 3.5.1.108). Catalysed by UDP-3-O-[3-hydroxymyristoyl] N-acetylglucosamine deacetylase: lpxC (JL26_05435).
(3) UDP-3-O-(3-hydroxytetradecanoyl)-D-glucosamine => UDP-2,3-bis(3-hydroxytetradecanoyl)glucosamine. UDP-3-O-(3-hydroxytetradecanoyl)-D-glucosamine + (3R)-3-Hydroxytetradecanoyl-[acyl-carrier protein] <=> UDP-2,3-bis(3-hydroxytetradecanoyl)glucosamine + Acyl-carrier protein (R04550, EC 2.3.1.191). Catalysed by UDP-3-O-[3-hydroxymyristoyl] glucosamine N-acyltransferase: lpxD (JL26_11025).
(4) UDP-2,3-bis(3-hydroxytetradecanoyl)glucosamine => Lipid X. UDP-2,3-bis(3-hydroxytetradecanoyl)glucosamine + H2O <=> UMP + Lipid X (R04549, EC 3.6.1.54). Catalysed by UDP-2,3-diacylglucosamine hydrolase: JL26_00735.
(5) UDP-2,3-bis(3-hydroxytetradecanoyl)glucosamine + Lipid X => Lipid A disaccharide. UDP-2,3-bis(3-hydroxytetradecanoyl)glucosamine + Lipid X <=> UDP + Lipid A disaccharide (R04606, EC 2.4.1.182). Catalysed by lipid-A-disaccharide synthase: lpxB (JL26_01675).
(6) Lipid A disaccharide => 2,3,2'3'-Tetrakis(3-hydroxytetradecanoyl)-D-glucosaminyl-1,6-beta-D-glucosamine 1,4'-bisphosphate. ATP + Lipid A disaccharide <=> ADP + 2,3,2'3'-Tetrakis(3-hydroxytetradecanoyl)-D-glucosaminyl-1,6-beta-D-glucosamine 1,4'-bisphosphate (R04657, EC 2.7.1.130). Catalysed by tetraacyldisaccharide 4'-kinase: lpxK (JL26_00630).
(7) 2,3,2'3'-Tetrakis(3-hydroxytetradecanoyl)-D-glucosaminyl-1,6-beta-D-glucosamine 1,4'-bisphosphate => 3-Deoxy-D-manno-octulosonyl-lipid IV(A). 2,3,2'3'-Tetrakis(3-hydroxytetradecanoyl)-D-glucosaminyl-1,6-beta-D-glucosamine 1,4'-bisphosphate + CMP-3-deoxy-D-manno-octulosonate <=> 3-Deoxy-D-manno-octulosonyl-lipid IV(A) + CMP (R04658, EC 2.4.99.12). Catalysed by 3-deoxy-D-manno-octulosonic-acid transferase: JL26_08765.
(8) 3-Deoxy-D-manno-octulosonyl-lipid IV(A) => KDO2-lipid IVA. 3-Deoxy-D-manno-octulosonyl-lipid IV(A) + CMP-3-deoxy-D-manno-octulosonate <=> KDO2-lipid IVA + CMP (R05074, EC 2.4.99.13). Catalysed by 3-deoxy-D-manno-octulosonic-acid transferase: JL26_08765.
(9) KDO2-lipid IVA => Lauroyl-KDO2-lipid IV(A). Dodecanoyl-[acyl-carrier protein] + KDO2-lipid IVA <=> Lauroyl-KDO2-lipid IV(A) + Acyl-carrier protein (R05146, EC 2.3.1.241). Catalysed by Kdo2-lipid IVA lauroyltransferase/acyltransferase: JL26_06490.
(10) Lauroyl-KDO2-lipid IV(A) => KDO2-lipid A. Tetradecanoyl-[acp] + Lauroyl-KDO2-lipid IV(A) <=> KDO2-lipid A + Acyl-carrier protein (R05075, EC 2.3.1.243). Catalysed by lauroyl-Kdo2-lipid IVA myristoyltransferase: JL26_09805.

Further reactions
- 3-Deoxy-D-manno-octulosonyl-lipid IV(A) => 4-O-Phospho-alpha-Kdo-(2->6)-lipid IVA. 3-Deoxy-D-manno-octulosonyl-lipid IV(A) + ATP <=> 4-O-Phospho-alpha-Kdo-(2->6)-lipid IVA + ADP (R09767, EC 2.7.1.166). Catalysed by 3-deoxy-D-manno-octulosonic acid kinase: JL26_04970.
- (9Z)-Hexadec-9-enoyl-KDO2-lipid IV(A) => Palmitoleoyl-myristoyl-KDO2-lipid A. Tetradecanoyl-[acp] + (9Z)-Hexadec-9-enoyl-KDO2-lipid IV(A) <=> Palmitoleoyl-myristoyl-KDO2-lipid A + Acyl-carrier protein (R12197, EC 2.3.1.243). Catalysed by lauroyl-Kdo2-lipid IVA myristoyltransferase: JL26_09805.
- D-Arabinose 5-phosphate => 3-Deoxy-D-manno-octulosonate 8-phosphate. 3-Deoxy-D-manno-octulosonate 8-phosphate + Orthophosphate <=> Phosphoenolpyruvate + D-Arabinose 5-phosphate + H2O (R03254, EC 2.5.1.55). Catalysed by 2-dehydro-3-deoxyphosphooctonate aldolase (KDO 8-P synthase): JL26_02185.
- 3-Deoxy-D-manno-octulosonate 8-phosphate => 3-Deoxy-D-manno-octulosonate. 3-Deoxy-D-manno-octulosonate 8-phosphate + H2O <=> 3-Deoxy-D-manno-octulosonate + Orthophosphate (R03350, EC 3.1.3.45). Catalysed by 3-deoxy-D-manno-octulosonate 8-phosphate phosphatase (KDO 8-P phosphatase): JL26_06620.
- 3-Deoxy-D-manno-octulosonate => CMP-3-deoxy-D-manno-octulosonate. CTP + 3-Deoxy-D-manno-octulosonate <=> Diphosphate + CMP-3-deoxy-D-manno-octulosonate (R03351, EC 2.7.7.38). Catalysed by 3-deoxy-manno-octulosonate cytidylyltransferase (CMP-KDO synthetase): JL26_01710.
- Sedoheptulose 7-phosphate <=> D-glycero-beta-D-manno-Heptose 7-phosphate (R05645, EC 5.3.1.28). Catalysed by D-sedoheptulose 7-phosphate isomerase: gmhA (JL26_05360).
- D-glycero-beta-D-manno-Heptose 7-phosphate => D-glycero-beta-D-manno-Heptose 1,7-bisphosphate. ATP + D-glycero-beta-D-manno-Heptose 7-phosphate <=> ADP + D-glycero-beta-D-manno-Heptose 1,7-bisphosphate (R05646, EC 2.7.1.167). Catalysed by D-beta-D-heptose 7-phosphate kinase / D-beta-D-heptose 1-phosphate adenosyltransferase: JL26_02465.
- D-glycero-beta-D-manno-Heptose 1,7-bisphosphate => D-glycero-beta-D-manno-Heptose 1-phosphate. D-glycero-beta-D-manno-Heptose 1,7-bisphosphate + H2O <=> D-glycero-beta-D-manno-Heptose 1-phosphate + Orthophosphate (R05647, EC 3.1.3.82). Catalysed by D-glycero-D-manno-heptose 1,7-bisphosphate phosphatase: JL26_04225.
- D-glycero-beta-D-manno-Heptose 1-phosphate => ADP-D-glycero-beta-D-manno-heptose. ATP + D-glycero-beta-D-manno-Heptose 1-phosphate <=> Diphosphate + ADP-D-glycero-beta-D-manno-heptose (R05644, EC 2.7.7.70). Catalysed by D-beta-D-heptose 7-phosphate kinase / D-beta-D-heptose 1-phosphate adenosyltransferase: JL26_02465.
- ADP-D-glycero-beta-D-manno-heptose <=> ADP-L-glycero-beta-D-manno-heptose (R05176, EC 5.1.3.20). Catalysed by ADP-L-glycero-D-manno-heptose 6-epimerase: rfaD (JL26_08930).
- Sedoheptulose 7-phosphate <=> D-glycero-alpha-D-manno-Heptose 7-phosphate (R09769, EC 5.3.1.28). Catalysed by D-sedoheptulose 7-phosphate isomerase: gmhA.
- D-glycero-alpha-D-manno-Heptose 1,7-bisphosphate => D-glycero-alpha-D-manno-Heptose 1-phosphate. D-glycero-alpha-D-manno-Heptose 1,7-bisphosphate + H2O <=> D-glycero-alpha-D-manno-Heptose 1-phosphate + Orthophosphate (R09771, EC 3.1.3.83). Catalysed by D-glycero-D-manno-heptose 1,7-bisphosphate phosphatase: JL26_04225.
- Octadecanoyl-[acyl-carrier protein] + H. pylori KDO2-lipid IVA <=> Stearoyl-KDO2-lipid IVA + Acyl-carrier protein (R12193, EC 2.3.1.-). Catalysed by Kdo2-lipid IVA lauroyltransferase/acyltransferase: JL26_06490.
- D-Arabinose 5-phosphate <=> D-Ribulose 5-phosphate (R01530, EC 5.3.1.13). Catalysed by arabinose-5-phosphate isomerase: JL26_06900.
- 3-Deoxy-D-manno-octulosonyl-lipid IV(A) + CMP-3-deoxy-D-manno-octulosonate <=> Di[3-deoxy-D-manno-octulosonyl]-lipid IV(A) + CMP (R06285, EC 2.4.99.13). Catalysed by 3-deoxy-D-manno-octulosonic-acid transferase: JL26_08765.

Other genes on the map
- JL26_00845: ADP-heptose--LPS heptosyltransferase [K02843; EC 2.4.99.24]

Name of this pathway: Lipopolysaccharide biosynthesis - Glaesserella parasuis SH03
KEGG pathway hpas00540
Class: Metabolism > Glycan biosynthesis and metabolism

Modules complete in this genome
- KDO2-lipid A biosynthesis, Raetz pathway, LpxL-LpxM type (M00060)
